Escherichia_coli_K12_SEED_model (yw595/SEED): genome-scale metabolic model of Escherichia coli K-12
File iAF1260_2.xml in the GitHub repository yw595/SEED.

The model has 2361 reactions, 2012 metabolites and 971 genes. Metabolites by compartment: cytosol 1042, extracellular 593, perisplam 377.
The model file names no subsystems; reactions are grouped by the subsystem or pathway that their identifiers have in BiGG, VMH, KEGG or MetaCyc, so a group may be only a fragment of its pathway.

Subsystems (reactions, genes):
- Transport: 683, 221
- Reactions with no subsystem: 569, 205
- Exchange and demand reactions: 297, 0
- Purine metabolism: 88, 53
- Pyrimidine metabolism: 55, 37
- Fatty acid biosynthesis: 39, 9
- Glycine, serine and threonine metabolism: 25, 20
- Arginine and proline metabolism: 24, 22
- Porphyrin and chlorophyll metabolism: 22, 19
- Alanine, aspartate and glutamate metabolism: 20, 15
- Pentose and glucuronate interconversions: 19, 18
- Fatty acid elongation: 19, 3
- Pentose phosphate pathway: 18, 18
- Cysteine and methionine metabolism: 18, 13
- Lipopolysaccharide biosynthesis: 18, 16
- Aminoacyl-tRNA biosynthesis: 18, 18
- Phenylalanine metabolism: 17, 12
- Fructose and mannose metabolism: 16, 15
- Phenylalanine, tyrosine and tryptophan biosynthesis: 16, 14
- Nicotinate and nicotinamide metabolism: 15, 12
- Amino sugar and nucleotide sugar metabolism: 14, 12
- Vitamin B6 metabolism: 13, 8
- Propanoate metabolism: 13, 15
- Pyruvate metabolism: 13, 15
- Glycolysis / Gluconeogenesis: 12, 12
- Glyoxylate and dicarboxylate metabolism: 12, 12
- Terpenoid backbone biosynthesis: 12, 10
- Pantothenate and CoA biosynthesis: 11, 11
- Galactose metabolism: 11, 12
- Starch and sucrose metabolism: 10, 6
- Fatty Acid Degradation: 10, 4
- Riboflavin metabolism: 10, 7
- Glutathione metabolism: 8, 7
- Valine, leucine and isoleucine biosynthesis: 8, 7
- Folate biosynthesis: 8, 7
- Histidine metabolism: 8, 6
- Ubiquinone and other terpenoid-quinone biosynthesis: 8, 9
- Lysine biosynthesis: 8, 8
- Thiamine metabolism: 8, 8
- superpathway of chorismate metabolism: 7, 6
- Glycerophospholipid metabolism: 6, 3
- Citrate cycle (TCA cycle): 6, 6
- enterobacterial common antigen biosynthesis: 5, 5
- One carbon pool by folate: 5, 4
- Streptomycin biosynthesis: 5, 5
- Valine, leucine and isoleucine degradation: 5, 3
- Peptidoglycan biosynthesis: 4, 3
- Glycerolipid metabolism: 4, 4
- Biotin metabolism: 4, 4
- Ascorbate and aldarate metabolism: 4, 4
- Sulfur metabolism: 4, 5
- Methane metabolism: 4, 4
- L-idonate degradation: 3, 2
- Taurine and hypotaurine metabolism: 3, 3
- L-carnitine degradation I: 3, 3
- D-Glutamine and D-glutamate metabolism: 3, 3
- Nitrogen metabolism: 3, 3
- Tyrosine metabolism: 2, 1
- D-Alanine metabolism: 2, 2
- muropeptide degradation: 2, 2
- C4 photosynthetic carbon assimilation cycle, NAD-ME type: 2, 1
- beta-Alanine metabolism: 2, 2
- Butanoate metabolism: 2, 2
- Biosynthesis of siderophore group nonribosomal peptides: 2, 2
- superpathway of fatty acid biosynthesis II (plant): 2, 2
- Butirosin and neomycin biosynthesis: 2, 4
- glycerol-3-phosphate to cytochrome bo oxidase electron transfer: 2, 2
- glycerol degradation I: 2, 2
- Lipid A-core biosynthesis (E. coli K-12): 2, 2
- C4 photosynthetic carbon assimilation cycle, NADP-ME type: 2, 1
- aerobic respiration I (cytochrome c): 2, 2
- Selenocompound metabolism: 2, 2
- glucose and glucose-1-phosphate degradation: 1, 1
- 5'-deoxyadenosine degradation II: 1, 1
- superpathway of (Kdo)2-lipid A biosynthesis: 1, 1
- heptadecane biosynthesis: 1, 1
- 9-decynoate biosynthesis: 1, 1
- itaconate biosynthesis II: 1, 0
- superpathway of cytosolic glycolysis (plants), pyruvate dehydrogenase and TCA cycle: 1, 1
- vancomycin resistance I: 1, 1
- isopropylamine degradation: 1, 1
- aminopropanol phosphate biosynthesis II: 1, 0
- L-ascorbate degradation I (bacterial, anaerobic): 1, 1
- arsenate detoxification IV (mycothiol): 1, 1
- arsenic detoxification (mammals): 1, 1
- NAD de novo biosynthesis IV (anaerobic): 1, 1
- ATP biosynthesis: 1, 3
- type IV lipoteichoic acid biosynthesis (S. pneumoniae): 1, 1
- glycerol degradation V: 1, 1
- L-lysine biosynthesis I: 1, 1
- superpathway of histidine, purine, and pyrimidine biosynthesis: 1, 1
- tetrahydromonapterin biosynthesis: 1, 1
- ketogluconate metabolism: 1, 1
- palmitate biosynthesis I (animals and fungi): 1, 1
- sporopollenin precursors biosynthesis: 1, 1
- Biosynthesis of unsaturated fatty acids: 1, 1
- mixed acid fermentation: 1, 3
- fructoselysine and psicoselysine degradation: 1, 1
- pentose phosphate pathway (oxidative branch) I: 1, 1
- gluconeogenesis III: 1, 1
- L-galactonate degradation: 1, 1
- superpathway of purine nucleotides de novo biosynthesis II: 1, 1
- gamma-butyrobetaine degradation I: 1, 1
- ppGpp biosynthesis: 1, 1
- superpathway of L-arginine, putrescine, and 4-aminobutanoate degradation: 1, 1
- 1,3-propanediol biosynthesis (engineered): 1, 1
- L-methionine salvage from L-homocysteine: 1, 1
- sulfoquinovose degradation V: 1, 1
- superpathway of branched chain amino acid biosynthesis: 1, 1
- methylglyoxal degradation VI: 1, 0
- superpathway of methylglyoxal degradation: 1, 1
- Lysine degradation: 1, 1
- superpathway of fatty acid biosynthesis initiation (E. coli): 1, 1
- 2-O-alpha-mannosyl-D-glycerate degradation: 1, 1
- L-cysteine degradation III: 1, 1
- TCA cycle VII (acetate-producers): 1, 1
- Inositol phosphate metabolism: 1, 1
- molybdenum cofactor biosynthesis: 1, 3
- nitrate reduction I (denitrification): 1, 1
- pyruvate fermentation to acetate and lactate I: 1, 1
- pyruvate to cytochrome bo oxidase electron transfer: 1, 1
- (aminomethyl)phosphonate degradation: 1, 1
- pyruvate fermentation to propanoate I: 1, 1
- S-adenosyl-L-methionine cycle I: 1, 1
- spermine and spermidine degradation I: 1, 1
- superoxide radicals degradation: 1, 1
- Carbon fixation in photosynthetic organisms: 1, 1
- citrate lyase activation: 1, 1
- trehalose biosynthesis I: 1, 1
- Tryptophan metabolism: 1, 1
- bis(tungstenpterin) cofactor biosynthesis: 1, 1
- ophiobolin F biosynthesis: 1, 1

Biomass reaction Biomass: 54.613 H2O [cytosol] + 59.98 ATP [cytosol] + 0.001787 NAD [cytosol] + 4.5e-05 NADH [cytosol] + 0.000335 NADPH [cytosol] + 0.000112 NADP [cytosol] + 0.000168 CoA [cytosol] + 0.01128 NH3 [cytosol] + 0.000223 FAD [cytosol] + 0.000223 Pyridoxal phosphate [cytosol] + 0.000223 S-Adenosyl-L-methionine [cytosol] + 0.000279 Acetyl-CoA [cytosol] + 0.2557 L-Glutamate [cytosol] + 0.000223 Heme [cytosol] + 0.003008 Mn2+ [cytosol] + 0.5953 Glycine [cytosol] + 0.003008 Zn2+ [cytosol] + 0.4991 L-Alanine [cytosol] + 0.2091 GTP [cytosol] + 0.3334 L-Lysine [cytosol] + 0.2342 L-Aspartate [cytosol] + 0.000223 GSH [cytosol] + 0.00376 Sulfate [cytosol] + 0.2874 L-Arginine [cytosol] + 0.1298 CTP [cytosol] + 0.2557 L-Glutamine [cytosol] + 0.2097 L-Serine [cytosol] + 0.000223 TPP [cytosol] + 0.003008 Cu2+ [cytosol] + 0.1493 L-Methionine [cytosol] + 0.1401 UTP [cytosol] + 0.004512 Ca2+ [cytosol] + 0.05523 L-Tryptophan [cytosol] + 0.18 L-Phenylalanine [cytosol] + 0.134 L-Tyrosine [cytosol] + 3.1e-05 Malonyl-CoA [cytosol] + 9.8e-05 Succinyl-CoA [cytosol] + 0.08899 L-Cysteine [cytosol] + 0.000223 Tetrahydrofolate [cytosol] + 0.004512 Cl- [cytosol] + 0.4378 L-Leucine [cytosol] + 0.02481 dATP [cytosol] + 0.03327 Putrescine [cytosol] + 0.0921 L-Histidine [cytosol] + 0.000223 5-10-Methylenetetrahydrofolate [cytosol] + 0.2148 L-Proline [cytosol] + 0.2342 L-Asparagine [cytosol] + 0.003008 Co2+ [cytosol] + 0.1542 Glycogen [cytosol] + 0.4119 L-Valine [cytosol] + 0.2465 L-Threonine [cytosol] + 0.000223 Calomide [cytosol] + 0.000223 10-Formyltetrahydrofolate [cytosol] + 0.1692 K+ [cytosol] + 0.000223 Chorismate [cytosol] + 0.000223 Riboflavin [cytosol] + 0.02561 dGTP [cytosol] + 0.007519 Mg_Mg [cytosol] + 0.006744 Spermidine [cytosol] + 0.2823 L-Isoleucine [cytosol] + 0.000223 5-Methyltetrahydrofolate [cytosol] + 0.02561 dCTP [cytosol] + 0.02481 TTP [cytosol] + 0.000223 Siroheme [cytosol] + 5.5e-05 Bactoprenyl diphosphate [cytosol] + 0.000223 Enterobactin [cytosol] + 0.006767 Fe2+ [cytosol] + 0.006767 fe3 [cytosol] + 0.000223 hemeO [cytosol] + 0.003008 Molybdate [cytosol] + 0.000223 2-Demethylmenaquinol 8 [cytosol] + 0.002944 cardiolipin tetrahexadecanoyl [perisplam] + 0.00229 cardiolipin tetrahexadec-9-enoyl [perisplam] + 0.00118 cardiolipin tetraoctadec-11-enoyl [perisplam] + 0.008151 core oligosaccharide lipid A [extracellular] + 0.000223 Menaquinol 8 [cytosol] + 0.001345 two linked disacharide tripeptide murein units (uncrosslinked, middle of chain) [perisplam] + 0.000605 two disacharide linked murein units, tripeptide crosslinked tetrapeptide (A2pm->D-ala) (middle of chain) [perisplam] + 0.005381 two linked disacharide tetrapeptide murein units (uncrosslinked, middle of chain) [perisplam] + 0.005448 two disacharide linked murein units, tetrapeptide corsslinked tetrapeptide (A2pm->D-ala) (middle of chain) [perisplam] + 0.000673 three disacharide linked murein units (tetrapeptide crosslinked tetrapeptide (A2pm->D-ala) & tetrapeptide corsslinked tetrapeptide (A2pm->D-ala)) (middle of chain) [perisplam] + 0.0318 phosphatidylethanolamine dihexadecanoyl [perisplam] + 0.02473 phosphatidylethanolamine dihexadec-9enoyl [perisplam] + 0.01275 phosphatidylethanolamine dioctadec-11-enoyl [perisplam] + 0.004897 Phosphatidylglycerol dihexadecanoyl [perisplam] + 0.003809 Phosphatidylglycerol dihexadec-9-enoyl [perisplam] + 0.001963 Phosphatidylglycerol dioctadec-11-enoyl [perisplam] + 0.000223 Ubiquinol-8 [cytosol] => 59.81 ADP [cytosol] + 58.8062 Phosphate [cytosol] + 0.7498 PPi [cytosol] + 59.81 H+ [cytosol] + Biomass [cytosol]

Biomass reaction Biomass2: 54.462 H2O [cytosol] + 59.984 ATP [cytosol] + 0.001831 NAD [cytosol] + 0.000447 NADP [cytosol] + 0.000576 CoA [cytosol] + 0.011843 NH3 [cytosol] + 0.000223 FAD [cytosol] + 0.000223 Pyridoxal phosphate [cytosol] + 0.000223 S-Adenosyl-L-methionine [cytosol] + 0.2632 L-Glutamate [cytosol] + 0.000223 Heme [cytosol] + 0.003158 Mn2+ [cytosol] + 0.6126 Glycine [cytosol] + 0.003158 Zn2+ [cytosol] + 0.5137 L-Alanine [cytosol] + 0.2151 GTP [cytosol] + 0.3432 L-Lysine [cytosol] + 0.2411 L-Aspartate [cytosol] + 0.003948 Sulfate [cytosol] + 0.2958 L-Arginine [cytosol] + 0.1335 CTP [cytosol] + 0.2632 L-Glutamine [cytosol] + 0.2158 L-Serine [cytosol] + 0.000223 TPP [cytosol] + 0.003158 Cu2+ [cytosol] + 0.1537 L-Methionine [cytosol] + 0.1441 UTP [cytosol] + 0.004737 Ca2+ [cytosol] + 0.05684 L-Tryptophan [cytosol] + 0.1759 L-Phenylalanine [cytosol] + 0.1379 L-Tyrosine [cytosol] + 0.09158 L-Cysteine [cytosol] + 0.000223 Tetrahydrofolate [cytosol] + 0.004737 Cl- [cytosol] + 0.4505 L-Leucine [cytosol] + 0.02617 dATP [cytosol] + 0.09474 L-Histidine [cytosol] + 0.000223 5-10-Methylenetetrahydrofolate [cytosol] + 0.2211 L-Proline [cytosol] + 0.2411 L-Asparagine [cytosol] + 0.003158 Co2+ [cytosol] + 0.4232 L-Valine [cytosol] + 0.2537 L-Threonine [cytosol] + 0.000223 10-Formyltetrahydrofolate [cytosol] + 0.1776 K+ [cytosol] + 0.000223 Riboflavin [cytosol] + 0.02702 dGTP [cytosol] + 0.007895 Mg_Mg [cytosol] + 0.2905 L-Isoleucine [cytosol] + 0.02702 dCTP [cytosol] + 0.02617 TTP [cytosol] + 0.000223 Siroheme [cytosol] + 5.5e-05 Bactoprenyl diphosphate [cytosol] + 0.000223 2-Octaprenyl-6-hydroxyphenol [cytosol] + 0.01945 kdo2-lipid iva [cytosol] + 0.007106 Fe2+ [cytosol] + 0.007106 fe3 [cytosol] + 0.003158 Molybdate [cytosol] + 0.01389 two disacharide linked murein units, pentapeptide crosslinked tetrapeptide (A2pm->D-ala) (middle of chain) [perisplam] + 0.04148 phosphatidylethanolamine dihexadecanoyl [cytosol] + 0.04889 phosphatidylethanolamine dihexadec-9enoyl [cytosol] <=> 59.81 ADP [cytosol] + 59.806 Phosphate [cytosol] + 0.7739 PPi [cytosol] + 59.81 H+ [cytosol] + Biomass [cytosol]